NT5038 (franciscozorrilla/melanie_screen_GEMs): Sterol Biosynthesis
Organism: an organism or community that the file does not name
6 reactions and 3 genes.
The model file names no subsystems; reactions are grouped by the subsystem or pathway that their identifiers have in BiGG, VMH, KEGG or MetaCyc, so a group may be only a fragment of its pathway.

1. Mevalonate kinase  atp, EC 2.7.1.36
   ATP + R Mevalonate => ADP + H+ + R 5 Phosphomevalonate  (cytosol)
   Genes: NZ_LR793266_1_464

2. Phosphomevalonate kinase, EC 2.7.4.2
   ATP + R 5 Phosphomevalonate => ADP + R 5 Diphosphomevalonate  (cytosol)
   Genes: NZ_LR793266_1_466

3. Diphosphomevalonate decarboxylase, EC 4.1.1.33
   ATP + R 5 Diphosphomevalonate => ADP + CO2 + Isopentenyl diphosphate + Phosphate  (cytosol)
   Genes: NZ_LR793266_1_465

4. Mevalonate kinase  ctp, EC 2.7.1.36
   CTP + R Mevalonate => CDP + H+ + R 5 Phosphomevalonate  (cytosol)
   Genes: NZ_LR793266_1_464

5. Mevalonate kinase  gtp, EC 2.7.1.36
   GTP + R Mevalonate => GDP + H+ + R 5 Phosphomevalonate  (cytosol)
   Genes: NZ_LR793266_1_464

6. Mevalonate kinase  utp, EC 2.7.1.36
   UTP + R Mevalonate => H+ + UDP + R 5 Phosphomevalonate  (cytosol)
   Genes: NZ_LR793266_1_464

Genes: NZ_LR793266_1_465, NZ_LR793266_1_464, NZ_LR793266_1_466